# Bacterial secretion system - Sphingobium sp. SYK-6
KEGG pathway ssy03070
Organism: Sphingobium sp. SYK-6 (Prokaryotes > Bacteria > Alphaproteobacteria > Sphingobium)
The steps and any description are KEGG's general ones. This genome's genes are matched to them by orthology.
Class: Environmental Information Processing > Membrane transport

Genes
gspC (SLG_13740): general secretion pathway protein C [K02452]
gspD (SLG_13750): general secretion pathway protein D [K02453]
gspE (SLG_13760): general secretion pathway protein E [K02454; EC 7.4.2.8]
gspF (SLG_13770): general secretion pathway protein F [K02455]
gspG (SLG_13780): general secretion pathway protein G [K02456]
gspH (SLG_13800): general secretion pathway protein H [K02457]
gspI (SLG_13790): general secretion pathway protein I [K02458]
gspJ (SLG_13810): general secretion pathway protein J [K02459]
gspK (SLG_13820): general secretion pathway protein K [K02460]
gspL (SLG_13830): general secretion pathway protein L [K02461]
gspM (SLG_13840): general secretion pathway protein M [K02462]
secA (SLG_14710): protein translocase subunit SecA [K03070; EC 7.4.2.8]
secB (SLG_00430): preprotein translocase subunit SecB [K03071]
secD (SLG_29550): preprotein translocase subunit SecD [K03072]
secE (SLG_22580): preprotein translocase subunit SecE [K03073]
secF (SLG_29540): preprotein translocase subunit SecF [K03074]
secG (SLG_22850): preprotein translocase subunit SecG [K03075]
secY (SLG_35440): preprotein translocase subunit SecY [K03076]
ffh (SLG_23850): signal recognition particle protein [K03106; EC 3.6.5.4]
ftsY (SLG_23470): fused signal recognition particle receptor [K03110]
tatA (SLG_05770): sec-independent protein translocase protein TatA [K03116]
tatB (SLG_05780): sec-independent protein translocase protein TatB [K03117]
tatC (SLG_05790): sec-independent protein translocase protein TatC [K03118]
virB1 (SLG_p_01020): type IV secretion system protein VirB1 [K03194]
virB10 (SLG_p_01100): type IV secretion system protein VirB10 [K03195]
virB11 (SLG_p_01110): type IV secretory pathway VirB11 component [K03196; EC 7.4.2.8]
virB2 (SLG_p_01030): type IV secretion system protein VirB2 [K03197]
virB3 (SLG_p_01040): type IV secretion system protein VirB3 [K03198]
virB4 (SLG_p_01050): type IV secretory pathway VirB4 component [K03199; EC 7.4.2.8]
virB5 (SLG_p_01060): type IV secretion system protein VirB5 [K03200]
virB6 (SLG_p_01070): type IV secretion system protein VirB6 [K03201]
virB8 (SLG_p_01080): type IV secretion system protein VirB8 [K03203]
virB9 (SLG_p_01090): type IV secretion system protein VirB9 [K03204]
SLG_26070: conjugal transfer protein TraG [K03205; EC 7.4.2.8]
SLG_30430: conjugal transfer protein TraG [K03205; EC 7.4.2.8]
virD4 (SLG_p_01120): type IV secretory pathway VirD4 component [K03205; EC 7.4.2.8]
yajC (SLG_29560): preprotein translocase subunit YajC [K03210]
oxaA (SLG_00340): YidC/Oxa1 family membrane protein insertase [K03217]
SLG_25690: putative transporter [K12340]
